Lactobacillus rhamnosus strain Lrh20 (Tjmoutinho/Lactobacillus): Arginine and proline metabolism
Organism: Lacticaseibacillus rhamnosus
12 reactions and 9 genes.
The model file names no subsystems; reactions are grouped by the subsystem or pathway that their identifiers have in BiGG, VMH, KEGG or MetaCyc, so a group may be only a fragment of its pathway.

1. ATP:L-glutamate 5-phosphotransferase (rxn00179_c), EC 2.7.2.11
   ATP + L-Glutamate <-> ADP + L-Glutamyl 5-phosphate  (cytosol)
   Genes: 47715_._145_._peg_._20

2. L-glutamate-5-semialdehyde:NADP+ 5-oxidoreductase (phosphorylating) (rxn02373_c), EC 1.2.1.41
   NADPH + H+ + L-Glutamyl 5-phosphate -> NADP + Phosphate + L-Glutamate5-semialdehyde  (cytosol)
   Genes: 47715_._145_._peg_._21

3. L-glutamate 5-semialdehyde dehydratase (spontaneous) (rxn02374_c)
   L-Glutamate5-semialdehyde -> H2O + H+ + 1-Pyrroline-5-carboxylate  (cytosol)

4. L-Proline:NADP+ 5-oxidoreductase (rxn00931_c), EC 1.5.1.2
   NADP + L-Proline <-> NADPH + 2 H+ + 1-Pyrroline-5-carboxylate  (cytosol)
   Genes: 47715_._145_._peg_._2661 or 47715_._145_._peg_._2662

5. L-Proline:NAD+ 5-oxidoreductase (rxn00929_c), EC 1.5.1.2
   NAD + L-Proline <-> NADH + 2 H+ + 1-Pyrroline-5-carboxylate  (cytosol)
   Genes: 47715_._145_._peg_._2661 or 47715_._145_._peg_._2662

6. L-Ornithine:2-oxo-acid aminotransferase (rxn00467_c), EC 2.6.1.13
   L-Glutamate + L-Glutamate5-semialdehyde -> 2-Oxoglutarate + Ornithine  (cytosol)

7. L-ornithine carboxy-lyase (putrescine-forming) (rxn00470_c), EC 4.1.1.17
   Ornithine + H+ -> CO2 + Putrescine  (cytosol)
   Genes: 47715_._145_._peg_._1509 or 47715_._145_._peg_._1893

8. L-Arginine:4-aminobutanoate amidinotransferase (rxn01461_c), EC 2.1.4.1
   L-Arginine + GABA <-> Ornithine + 4-Guanidinobutanoate  (cytosol)
   Genes: 47715_._145_._peg_._482

9. gamma-glutamyl-gamma aminobutyric acid dehydrogenase (rxn05127_c), EC 1.2.1.-
   H2O + NADP + gamma-glutamyl-gamma-butyraldehyde -> NADPH + 2 H+ + gamma-Glutamyl-GABA  (cytosol)
   Genes: 47715_._145_._peg_._1889

10. 4-Guanidinobutanamide amidohydrolase (rxn02275_c), EC 3.5.1.4
   H2O + 4-Guanidinobutanamide -> NH3 + 4-Guanidinobutanoate  (cytosol)
   Genes: 47715_._145_._peg_._2370

11. 4-aminobutanal:NAD+ 1-oxidoreductase (rxn01851_c), EC 1.2.1.-, 1.2.1.19, 1.2.1.3
   H2O + NAD + 4-Aminobutanal -> NADH + 2 H+ + GABA  (cytosol)
   Genes: 47715_._145_._peg_._1889

12. rxn05126 (rxn05126_c), EC 1.2.1.-
   H2O + NAD + gamma-glutamyl-gamma-butyraldehyde -> NADH + 2 H+ + gamma-Glutamyl-GABA  (cytosol)
   Genes: 47715_._145_._peg_._1889

Genes: 47715_._145_._peg_._20, 47715_._145_._peg_._1509, 47715_._145_._peg_._1893, 47715_._145_._peg_._1889, 47715_._145_._peg_._2370, 47715_._145_._peg_._2661, 47715_._145_._peg_._2662, 47715_._145_._peg_._482, 47715_._145_._peg_._21